Cardiolipin Biosynthesis CL(20:4(5Z,8Z,11Z,14Z)/18:2(9Z,12Z)/22:5(4Z,7Z,10Z,13Z,16Z)/18:4(6Z,9Z,12Z,15Z)) (SMP0704446)

Organism: Rattus norvegicus
Category: Metabolite Pathway / Metabolic

Description
Cardiolipin (CL) is an important component of the inner mitochondrial membrane where it constitutes about 20% of the total lipid composition. It is essential for the optimal function of numerous enzymes that are involved in mitochondrial energy metabolism (Wikipedia). Cardiolipin biosynthesis occurs mainly in the mitochondria, but there also exists an alternative synthesis route for CDP-diacylglycerol that takes place in the endoplasmic reticulum. This second route may supplement this pathway. All membrane-localized enzymes are coloured dark green in the image. First, dihydroxyacetone phosphate (or glycerone phosphate) from glycolysis is used by the cytosolic enzyme glycerol-3-phosphate dehydrogenase [NAD(+)] to synthesize sn-glycerol 3-phosphate. Second, the mitochondrial outer membrane enzyme glycerol-3-phosphate acyltransferase esterifies an acyl-group to the sn-1 position of sn-glycerol 3-phosphate to form 1-acyl-sn-glycerol 3-phosphate (lysophosphatidic acid or LPA). Third, the enzyme 1-acyl-sn-glycerol-3-phosphate acyltransferase converts LPA into phosphatidic acid (PA or 1,2-diacyl-sn-glycerol 3-phosphate) by esterifying an acyl-group to the sn-2 position of the glycerol backbone. PA is then transferred to the inner mitochondrial membrane to continue cardiolipin synthesis. Fourth, magnesium-dependent phosphatidate cytidylyltransferase catalyzes the conversion of PA into CDP-diacylglycerol. Fifth, CDP-diacylglycerol--glycerol-3-phosphate 3-phosphatidyltransferase synthesizes phosphatidylglycerophosphate (PGP). Sixth, phosphatidylglycerophosphatase and protein-tyrosine phosphatase dephosphorylates PGP to form phosphatidylglycerol (PG). Last, cardiolipin synthase catalyzes the synthesis of cardiolipin by transferring a phosphatidyl group from a second CDP-diacylglycerol to PG. It requires a divalent metal cation cofactor.

References
PMID 15057822, PMID 22673903, PMID 15489334, PMID 15632090